shikimate degradation I in Isoalcanivorax pacificus
Subsystem of Alcanivorax-pacificus (paromita98/RECONSTRUCTION-OF-GENOME-SCALE-METABOLIC-MODEL), a genome-scale metabolic model of Isoalcanivorax pacificus. It holds 3 reactions and 2 genes.

- Pyrroloquinoline-quinone + Quinate -> 5-Dehydroquinate + PQQH2 in the cytosol. Quinate:pyrroloquinoline-quinone 3-oxidoreductase (EC 1.1.5.8), encoded by NZ_CP004387_1_2835209_2833578 or NZ_CP004387_1_3624211_3621986.
- Pyrroloquinoline-quinone + Shikimate -> PQQH2 + 3-Dehydroshikimate in the cytosol. Shikimate:pyrroloquinoline-quinone 3-oxidoreductase (EC 1.1.5.8), encoded by NZ_CP004387_1_2835209_2833578 or NZ_CP004387_1_3624211_3621986.
- Quinate + C15602 -> 5-Dehydroquinate + Reduced quinone in the cytosol. quinate:quinone 3-oxidoreductase (EC 1.1.5.8), encoded by NZ_CP004387_1_2835209_2833578 or NZ_CP004387_1_3624211_3621986.